Isoleucine degradation in Bacillus anthracis str. 'Ames Ancestor'
Subsystem of Bacillus_anthracis_str._'Ames_Ancestor'_SEED_model (yw595/SEED), a genome-scale metabolic model of Bacillus anthracis str. 'Ames Ancestor'. It holds 8 reactions and 15 genes.

reaction | equation | compartment | EC | gene rule | PMID
L-Isoleucine:2-oxoglutarate aminotransferase | 2-Oxoglutarate + L-Isoleucine <-> L-Glutamate + 3MOP | cytosol | 2.6.1.42 | (peg.1608) or (peg.2002) | -
rxn07434 | TPP + H+ + 3MOP -> CO2 + 2-Methyl-1-hydroxybutyl-TPP | cytosol | 1.2.4.4 | peg.4347 and peg.4348 | -
rxn07435 | Lipoamide + 2-Methyl-1-hydroxybutyl-TPP <-> TPP + S-(2-Methylbutanoyl)-dihydrolipoamide-E | cytosol | 1.2.4.4 | peg.4347 and peg.4348 | -
(S)-2-methylbutanoyl-CoA:enzyme N6-(dihydrolipoyl)lysine | Dihydrolipoamide + 2-Methylbutyryl-CoA <-> CoA + S-(2-Methylbutanoyl)-dihydrolipoamide-E | cytosol | 2.3.1.168 | peg.4346 | -
(2S,3S)-3-hydroxy-2-methylbutanoyl-CoA:NAD+ oxidoreductase | NAD + 2-methyl-3-hydroxy-butyryl-CoA <-> NADH + H+ + 2-Methylacetoacetyl-CoA | cytosol | 1.1.1.35 | peg.5478 | -
Propanoyl-CoA:acetyl-CoA C-acyltransferase | Acetyl-CoA + Propionyl-CoA <-> CoA + 2-Methylacetoacetyl-CoA | cytosol | 2.3.1.16 | (peg.3684) or (peg.4209) or (peg.5161) or (peg.5479) | -
(2S,3S)-3-Hydroxy-2-methylbutanoyl-CoA hydro-liase | 2-methyl-3-hydroxy-butyryl-CoA <-> H2O + Tiglyl-CoA | cytosol | 4.2.1.17 | (peg.4701) or (peg.5162) | -
(S)-2-methylbutanoyl-CoA:oxygen 2,3-oxidoreductase | O2 + 2 2-Methylbutyryl-CoA -> 2 H2O + 2 Tiglyl-CoA | cytosol | 1.3.99.2 | (peg.2469) or (peg.5476 and peg.5477) | -